One subsystem of 699037.5 (emmamglass/PATHGENN), a genome-scale metabolic model of Clostridioides difficile M68: 18 reactions and 71 genes.
The model file names no subsystems; reactions are grouped by the subsystem or pathway that their identifiers have in BiGG, VMH, KEGG or MetaCyc, so a group may be only a fragment of its pathway.
Identifiers like lzh:D1B17_12095 are KEGG genes, often of other species, which seem to stand in for this genome's matching genes.

1. Protein-N(pai)-phosphohistidine:sugar N(pai)-phosphotransferase, EC 2.7.1.69
   beta-D-Mannose + Protein N-pros-phosphohistidine <-> D-mannose-6-phosphate + Protein histidine  (cytosol)
   Genes: lzh:D1B17_12095 or bcl:ABC4073 or lalw:BTM29_03550 or abae:CL176_08740 or cdf:CD630_02840 or cdf:CD630_04910 or cdf:CD630_32770 or lca:LSEI_2776 or cdf:CD630_30690 or tep:TepRe1_1697 or tto:Thethe_01739 or pdc:CDIF630_03351 or lcs:LCBD_0389 or cdf:CD630_10740 or cdc:CD196_0451 or cdf:CD630_30670 or cdf:CD630_04930 or cdf:CD630_32780 or cdf:CD630_30700 or bcoa:BF29_3047

2. D-mannose-6-phosphate aldose-ketose-isomerase, EC 5.3.1.8
   D-mannose-6-phosphate <-> 6-O-phosphonato-beta-D-fructofuranose  (cytosol)
   Genes: cdf:CD630_24910 or pyn:PNA2_1456

3. ATP:D-fructose 6-phosphotransferase, EC 2.7.1.1, 2.7.1.4
   D-Fructose + ATP <-> 6-O-phosphonato-beta-D-fructofuranose + ADP + H+  (cytosol)
   Genes: cdc:CD196_1726

4. D-Mannitol-1-Phosphate:Nad+ 5-Oxidoreductase, EC 1.1.1.140
   NAD + D-mannitol-1-phosphate <-> NADH + H+ + 6-O-phosphonato-beta-D-fructofuranose  (cytosol)
   Genes: cdf:CD630_23310

5. Diphosphate:Beta-D-Fructose-6-Phosphate 1-Phosphotransferase, EC 2.7.1.90
   PPi + 6-O-phosphonato-beta-D-fructofuranose <-> Phosphate + H+ + 1,6-di-O-phosphonato-beta-D-fructofuranose  (cytosol)
   Genes: cdf:CD630_31100

6. D-Mannose 6-phosphate 1,6-phosphomutase, EC 5.4.2.8
   D-Mannose1-phosphate <-> D-mannose-6-phosphate  (cytosol)
   Genes: lmf:LMOf2365_1901

7. Protein-N(pai)-phosphohistidine:sugar N(pai)-phosphotransferase, EC 2.7.1.69
   D-Fructose + Protein N-pros-phosphohistidine <-> D-fructose-1-phosphate + Protein histidine  (cytosol)
   Genes: puf:UFO1_3332 or roc:HF520_02025 or tit:Thit_2024 or cdf:CD630_25670 or cdf:CD630_25660 or cbk:CLL_A2126 or cdf:CD630_25680 or cdf:CD630_02060 or cdc:CD196_2804 or far:ABE41_017920 or cdc:CD196_2124 or cdc:CD196_2334 or hli:HLI_15845 or pdc:CDIF630_03298 or cdc:CD196_2867 or gwc:GWCH70_3394 or cdf:CD630_30140 or tep:TepRe1_2251 or pdc:CDIF630_03417 or cdf:CD630_31340

8. D-Fructose 1-phosphate D-glyceraldehyde-3-phosphate-lyase, EC 4.1.2.13
   D-fructose-1-phosphate <-> Glycerone-phosphate + D-Glyceraldehyde  (cytosol)
   Genes: cdf:CD630_31350 or cdc:CD196_0388

9. L-Fuculose-1-Phosphate Lactaldehyde-Lyase, EC 4.1.2.17
   L-Fuculose1-phosphate <-> L-Lactaldehyde + Glycerone-phosphate  (cytosol)
   Genes: cdf:CD630_00450 or cdf:CD630_22770

10. Fructose-1-Phosphate Kinase, EC 2.7.1.56
   ATP + D-fructose-1-phosphate <-> ADP + H+ + D-fructose-1,6-bisphosphate  (cytosol)
   Genes: cdc:CD196_2125

11. Protein-N(pai)-phosphohistidine:sugar N(pai)-phosphotransferase, EC 2.7.1.69
   D-Mannitol + Protein N-pros-phosphohistidine <-> 1-O-phosphonato-D-mannitol + Protein histidine  (cytosol)
   Genes: dat:HRM2_08670 or esx:ESOMN_v1c03080 or cdf:CD630_23320 or cdc:CD196_2177

12. Protein-N(pai)-phosphohistidine:sugar N(pai)-phosphotransferase, EC 2.7.1.69
   Sorbitol + Protein N-pros-phosphohistidine <-> D-mannitol-1-phosphate + Protein histidine  (cytosol)
   Genes: cdf:CD630_24140 or cdf:CD630_24180 or cdf:CD630_24170

13. Protein-N(pai)-phosphohistidine:sugar N(pai)-phosphotransferase, EC 2.7.1.69
   L-Sorbose + Protein N-pros-phosphohistidine <-> L-Sorbose 1P + Protein histidine  (cytosol)
   Genes: cdy:F3K33_23370

14. D-Allose-6-Phosphate Aldose-Ketose-Isomerase, EC 5.3.1.-
   D-Allose 6-phosphate <-> Allulose 6-phosphate  (cytosol)
   Genes: hor:Hore_17930 or cdf:CD630_23200 or cdf:CD630_34800

15. Mannose-1-Phosphate Guanylyltransferase, EC 2.7.7.13
   GTP + D-Mannose1-phosphate -> GDP-mannose + PPi  (cytosol)
   Genes: cdf:CD630_27790 or ful:C4N20_04100 or pyn:PNA2_1456

16. D-Glucitol:NAD+ 2-oxidoreductase, EC 1.1.1.124, 1.1.1.138, 1.1.1.14
   NAD + Sorbitol <-> NADH + H+ + D-Fructose  (cytosol)
   Genes: cdf:CD630_23230 or cdf:CD630_23240 or cdc:CD196_2134 or cdf:CD630_04900

17. alpha-D-Glucose aldose-ketose-isomerase, EC 5.3.1.5
   ALPHA-D-GLUCOSE <-> D-Fructose  (cytosol)
   Genes: cdf:CD630_30640

18. L-fucose:NAD+ 1-oxidoreductase, EC 1.1.1.122
   L-Fucose + NAD <-> L-Fucono-1,5-lactone + NADH + H+  (cytosol)
   Genes: rxy:Rxyl_3006 or pmai:CF386_09425

Subsystem: Fructose and mannose metabolism